Valine, leucine, and isoleucine metabolism in Burkholderia gladioli
Subsystem of Burkholderia.gladioli_16_model (LanCong07/maize), a genome-scale metabolic model of Burkholderia gladioli. It holds 11 reactions and 3 genes.
The model file names no subsystems; reactions are grouped by the subsystem or pathway that their identifiers have in BiGG, VMH, KEGG or MetaCyc, so a group may be only a fragment of its pathway.

1. 3-hydroxyisobutyryl-CoA hydrolase (3HBCOAHL), EC 3.1.2.4
   (S)-3-Hydroxyisobutyryl-CoA + H2O → 3-Hydroxy-2-methylpropanoate + CoA + H+  (cytosol)
   MetaNetX MNXR137943

2. 3-hydroxyisobutyrate dehydrogenase (HIBDkt), EC 1.1.1.35
   3-Hydroxy-2-methylpropanoate + NAD+ → H+ + (S)-Methylmalonate semialdehyde + NADH  (cytosol)
   Genes: bin1_fa_46
   MetaNetX MNXR100633

3. Acyl CoA dehydrogenase  isobutyryl CoA (ACOADH2), EC 1.3.99.2
   2 Isobutyryl-CoA + O2 → 2 2-Methylprop-2-enoyl-CoA + 2 H2O  (cytosol)
   MetaNetX MNXR95362

4. Dihydroxy-acid dehydratase (2,3-dihydroxy-3-methylbutanoate) (DHAD1), EC 4.2.1.9
   (R)-2,3-Dihydroxy-3-methylbutanoate → 3-Methyl-2-oxobutanoate + H2O  (cytosol)
   Rhea 24809, 24810; KEGG R04441; MetaNetX MNXR97358

5. Valine dehydrogenase (VALDHr), EC 1.4.1.23, 1.4.1.9
   H2O + NAD+ + L-Valine ⇌ 3-Methyl-2-oxobutanoate + H+ + NADH + Ammonium  (cytosol)
   Rhea 30763, 30764; KEGG R01434; MetaNetX MNXR105183

6. Ketol-acid reductoisomerase (2,3-dihydroxy-3-methylbutanoate) (KARA1), EC 1.1.1.383, 1.1.1.86
   (R)-2,3-Dihydroxy-3-methylbutanoate + NADP+ ⇌ (S)-2-Acetolactate + H+ + NADPH  (cytosol)
   Rhea 22068, 22069; KEGG R04439; MetaNetX MNXR97523

7. MB2CFO
   FAD + 2-methylbutanoyl-CoA → Trans-2-Methylbut-2-enoyl-CoA + FADH2 + 4 H+  (cytosol)
   Genes: bin1_fa_65

8. L-threonine deaminase (THRD_L), EC 4.3.1.19
   L-Threonine → 2-Oxobutanoate + Ammonium  (cytosol)
   Genes: bin1_fa_37
   Rhea 22108, 22109; KEGG R00996; MetaNetX MNXR104714

9. Isoleucine biosynthesi step i (ilvg)
   2-Oxobutanoate + Hydroxy ethyl Thiamin diphosphate → (S)-2-Aceto-2-hydroxybutanoate + Thiamine diphosphate  (cytosol)
   MetaNetX MNXR105294

10. Ketol-acid reductoisomerase (2-Acetolactate) (KARA2), EC 1.1.1.86
   (S)-2-Aceto-2-hydroxybutanoate + H+ + NADPH ⇌ (R)-2,3-Dihydroxy-3-methylpentanoate + NADP+  (cytosol)
   Rhea 13493, 13494; MetaNetX MNXR100902

11. Dihydroxy-acid dehydratase (2,3-dihydroxy-3-methylpentanoate) (DHAD2), EC 4.2.1.9
   (R)-2,3-Dihydroxy-3-methylpentanoate → (S)-3-Methyl-2-oxopentanoate + H2O  (cytosol)
   Rhea 27694, 27695; KEGG R05070; MetaNetX MNXR97359